Path2Models BMID000000142652: Porphyrin and chlorophyll metabolism
Organism: Helicobacter pylori (strain F16)
12 reactions and 13 genes.
The model assigns no subsystems; reactions are grouped by the KEGG pathway of their KEGG reaction, so a group may be only a fragment of its pathway. Arrows are two-way because the pipeline did not curate directions.

1. protoheme ferro-lyase (protoporphyrin-forming), EC 4.99.1.1
   2 H(+) + heme b ⇌ Fe(2+) + Protoporphyrin  (intracellular)
   Genes: HPF16_0979 or HPF16_1021

2. Fe(II):oxygen oxidoreductase, EC 1.16.3.1
   4 H(+) + 4 Fe(2+) + dioxygen ⇌ 4 Fe(3+) + 2 H2O  (intracellular)
   Genes: HPF16_0662

3. Uroporphyrinogen-III carboxy-lyase, EC 4.1.1.37
   4 H(+) + uroporphyrinogen III(8-) ⇌ 4 CO(2) + coproporphyrinogen III(4-)  (intracellular)
   Genes: HPF16_0755

4. coproporphyrinogen-III:S-adenosyl-L-methionine oxidoreductase(decarboxylating), EC 1.3.99.22
   2 CO(2) + 2 5'-deoxyadenosine + protoporphyrinogen(2-) + 2 L-methionine zwitterion ⇌ 2 S-adenosyl-L-methionine + coproporphyrinogen III(4-)  (intracellular)
   Genes: HPF16_0674 or HPF16_1160

5. Coproporphyrinogen:oxygen oxidoreductase(decarboxylating), EC 1.3.3.3
   2 H(+) + dioxygen + coproporphyrinogen III(4-) ⇌ 2 CO(2) + 2 H2O + protoporphyrinogen(2-)  (intracellular)
   Genes: HPF16_0674 or HPF16_1160

6. Uroporphyrinogen I carboxy-lyase, EC 4.1.1.37
   4 H(+) + uroporphyrinogen I ⇌ 4 CO(2) + coproporphyrinogen I  (intracellular)
   Genes: HPF16_0755

7. Hydroxymethylbilane hydro-lyase(cyclizing), EC 4.2.1.75
   H2O + uroporphyrinogen III(8-) ⇌ preuroporphyrinogen(8-)  (intracellular)
   Genes: HPF16_1158

8. porphobilinogen:(4-[2-carboxyethyl]-3-[carboxymethyl]pyrrol-2-yl)methyltransferase (hydrolysing), EC 2.5.1.61, 4.2.1.24, 4.3.1.8
   H2O + 4 porphobilinogen(1-) ⇌ 4 NH4(+) + preuroporphyrinogen(8-)  (intracellular)
   Genes: HPF16_0245

9. 5-aminolevulinate hydro-lyase (adding 5-aminolevulinate and cyclizing; porphobilinogen-forming), EC 4.2.1.24
   H(+) + 2 H2O + porphobilinogen(1-) ⇌ 2 5-aminolevulinate  (intracellular)
   Genes: HPF16_0171

10. (S)-4-Amino-5-oxopentanoate 4,5-aminomutase, EC 5.4.3.8
   5-aminolevulinate ⇌ (S)-4-amino-5-oxopentanoic acid zwitterion  (intracellular)
   Genes: HPF16_0314

11. L-glutamate-semialdehyde: NADP+ oxidoreductase(L-glutamyl-tRNA(Glu)-forming), EC 1.2.1.70
   H(+) + NADPH + L-glutamyl-tRNA(Glu) ⇌ (S)-4-amino-5-oxopentanoic acid zwitterion + NADP(+) + tRNA(Glu)  (intracellular)
   Genes: HPF16_0247

12. L-glutamate:tRNA(Glu) ligase (AMP-forming), EC 6.1.1.17, 6.1.1.24
   ATP + L-glutamate + tRNA(Glu) ⇌ diphosphate(3-) + AMP + L-glutamyl-tRNA(Glu)  (intracellular)
   Genes: HPF16_0457 or HPF16_0652

Genes: HPF16_0674, HPF16_1160, HPF16_0979, HPF16_1021, HPF16_0662, HPF16_0755, HPF16_1158, HPF16_0245, HPF16_0171, HPF16_0314, HPF16_0247, HPF16_0457, HPF16_0652